Path2Models BMID000000140370: Lipopolysaccharide biosynthesis
Organism: Starkeya novella (strain ATCC 8093 / DSM 506 / CCM 1077 / IAM 12100 / NBRC 12443 / NCIB 9113)
12 reactions and 15 genes.
The model assigns no subsystems; reactions are grouped by the KEGG pathway of their KEGG reaction, so a group may be only a fragment of its pathway. Arrows are two-way because the pipeline did not curate directions.

- (KDO)2-(lauroyl)-lipid IVA + holo-[acyl-carrier protein] ⇌ a dodecanoyl-[acp] + (KDO)2-lipid IVA in the intracellular. R05146 (EC 2.3.1.-), encoded by Snov_0937. KEGG R05146.
- H(+) + CMP + (KDO)2-lipid IVA ⇌ (KDO)-lipid IVA + CMP-3-deoxy-D-manno-octulosonate in the intracellular. CMP-3-deoxy-D-manno-oct-2-ulosonate:(KDO)-lipid IVA 3-deoxy-D-manno-oct-2-ulosonate transferase (EC 2.4.99.13), encoded by Snov_3998 or MetaCyc_GCS4_4047_MONOMER. KEGG R05074, R06285.
- H(+) + diphosphate(3-) + CMP-3-deoxy-D-manno-octulosonate ⇌ CTP(3-) + 3-deoxy-D-manno-octulosonate in the intracellular. CTP:3-deoxy-D-manno-octulosonate cytidylyltransferase (EC 2.7.7.38), encoded by Snov_0251 or MetaCyc_GCS4_254_MONOMER. KEGG R03351.
- phosphate + 3-deoxy-D-manno-octulosonate ⇌ 8-phosphonato-3-deoxy-D-manno-oct-2-ulosonate(3-) + H2O in the intracellular. 3-Deoxy-D-manno-octulosonate-8-phosphate 8-phosphohydrolase (EC 3.1.3.45), no gene assigned. KEGG R03350.
- D-arabinose 5-phosphate + H2O + phosphoenolpyruvate ⇌ 8-phosphonato-3-deoxy-D-manno-oct-2-ulosonate(3-) + phosphate in the intracellular. phosphoenolpyruvate:D-arabinose-5-phosphate C-(1-carboxyvinyl)transferase (phosphate-hydrolysing, 2-carboxy-2-oxoethyl-forming) (EC 2.5.1.55, 4.1.2.16), encoded by Snov_1871 or MetaCyc_GCS4_1895_MONOMER. KEGG R03254.
- H(+) + (KDO)-lipid IVA + CMP ⇌ lipid IVA(4-) + CMP-3-deoxy-D-manno-octulosonate in the intracellular. CMP-3-deoxy-D-manno-oct-2-ulosonate:lipid IVA 3-deoxy-D-manno-oct-2-ulosonate transferase (EC 2.4.99.12), encoded by Snov_3998 or MetaCyc_GCS4_4047_MONOMER. KEGG R04658.
- H(+) + lipid IVA(4-) + ADP ⇌ lipid A disaccharide + ATP in the intracellular. ATP:2,3,2',3'-tetrakis(3-hydroxytetradecanoyl)-D-glucosaminyl-beta-D-1,6-glucosaminyl-alpha-phosphate 4-O'-phosphotransferase (EC 2.7.1.130), encoded by Snov_3999 or MetaCyc_GCS4_4048_MONOMER. KEGG R04657.
- H(+) + lipid A disaccharide + UDP ⇌ UDP-2,3-bis(3-hydroxytetradecanoyl)-D-glucosamine(2-) + lipid X(2-) in the intracellular. UDP-2,3-bis(3-hydroxytetradecanoyl)glucosamine:2,3-bis-(3-hydroxytetradecanoyl)-alpha-D-glucosaminyl-1-phosphate 2,3-bis(3-hydroxytetradecanoyl)-glucosaminyltransferase (EC 2.4.1.182), encoded by Snov_1826 or MetaCyc_GCS4_1849_MONOMER. KEGG R04606.
- 2 H(+) + lipid X(2-) + UMP(2-) ⇌ UDP-2,3-bis(3-hydroxytetradecanoyl)-D-glucosamine(2-) + H2O in the intracellular. UDP-2,3-bis[(3R)-3-hydroxymyristoyl]-alpha-D-glucosamine 2,3-bis[(3R)-3-hydroxymyristoyl]-beta-D-glucosaminyl 1-phosphate phosphohydrolase (EC 3.6.1.54), no gene assigned. KEGG R04549.
- UDP-2,3-bis(3-hydroxytetradecanoyl)-D-glucosamine(2-) + holo-[acyl-carrier protein] ⇌ (3R)-3-Hydroxytetradecanoyl-[acyl-carrier protein] + UDP-3-O-[(3R)-3-hydroxytetradecanoyl]-D-glucosamine(1-) in the intracellular. (3R)-3-hydroxymyristoyl-[acyl-carrier protein]:UDP-3-O-[(3R)-3-hydroxymyristoyl]-alpha-D-glucosamine N-acetyltransferase (EC 2.3.1.191), encoded by Snov_1830. KEGG R04550.
- UDP-3-O-[(3R)-3-hydroxytetradecanoyl]-N-acetyl-alpha-D-glucosamine + holo-[acyl-carrier protein] ⇌ (3R)-3-Hydroxytetradecanoyl-[acyl-carrier protein] + UDP-N-acetyl-alpha-D-glucosamine(2-) in the intracellular. (R)-3-Hydroxytetradecanoly-[acyl-carrier-protein]:UDP-N-acetyl-glucosamine 3-O-(3-hydroxytetradecanoyl)transferase (EC 2.3.1.129), encoded by Snov_1828. KEGG R04567.
- H2O + UDP-3-O-[(3R)-3-hydroxytetradecanoyl]-N-acetyl-alpha-D-glucosamine ⇌ UDP-3-O-[(3R)-3-hydroxytetradecanoyl]-D-glucosamine(1-) + acetate in the intracellular. UDP-3-O-[(3R)-3-hydroxymyristoyl]-N-acetylglucosamine amidohydrolase (EC 3.5.1.108), encoded by Snov_3136 or MetaCyc_GCS4_3170_MONOMER. KEGG R04587.

Genes: Snov_0251, MetaCyc_GCS4_254_MONOMER, Snov_3999, MetaCyc_GCS4_4048_MONOMER, Snov_1826, MetaCyc_GCS4_1849_MONOMER, Snov_0937, Snov_3998, MetaCyc_GCS4_4047_MONOMER, Snov_1871, MetaCyc_GCS4_1895_MONOMER, Snov_1830, Snov_3136, MetaCyc_GCS4_3170_MONOMER, Snov_1828